AGORA2 Roseburia intestinalis L1 82: Urea cycle
Organism: Roseburia intestinalis L1 82
7 reactions and 7 genes.

1. N-acetylglutamate synthase, EC 2.3.1.1
   Acetyl-CoA + L-glutamate → N-acetyl-L-glutamate(2-) + CoA + H+  (cytosol)
   Genes: 536231.5.2944_19_1.peg or 536231.5.2944_19_1.peg or 536231.5.2945.peg
   MetaNetX MNXR30582

2. Acetylornithine deacetylase, reversible, EC 3.5.1.14, 3.5.1.16
   N(2)-acetyl-L-ornithine + H2O ⇌ Acetate + Ornithine  (cytosol)
   Genes: 536231.5.2942_8.peg
   MetaNetX MNXR30607

3. ornithine carbamoyltransferase, EC 2.1.3.3
   Carbamoyl phosphate + Ornithine ⇌ L-citrulline + H+ + phosphate  (cytosol)
   Genes: 536231.5.192_21.peg
   MetaNetX MNXR51003

4. Ornithine Decarboxylase, EC 4.1.1.17
   H+ + Ornithine → CO2 + Putrescine  (cytosol)
   Genes: 536231.5.peg.1189
   Rhea 22967; KEGG R00670; MetaNetX MNXR102209

5. Spermidine Synthase, EC 2.5.1.16
   S-Adenosylmethioninamine + Putrescine → 5-Methylthioadenosine + H+ + Spermidine  (cytosol)
   Genes: 536231.5.peg.1696
   KEGG R01920; MetaNetX MNXR95860

6. N-acetyl-g-glutamyl-phosphate reductase, EC 1.2.1.38
   2-acetamido-5-oxopentanoate + NADP+ + phosphate ⇌ N-acetyl-L-gamma-glutamyl phosphate(3-) + H+ + NADPH  (cytosol)
   Genes: 536231.5.2943.peg
   MetaNetX MNXR571

7. L-Glutamate 5-Semialdehyde Dehydratase (Spontaneous)
   L-Glutamate 5-semialdehyde → 1-Pyrroline-5-carboxylate + H2O + H+  (cytosol)
   Rhea 28237; KEGG R03314; MetaNetX MNXR99897